One subsystem of blankName (saracardoso/Metabolic_Models), a genome-scale metabolic model of Homo sapiens: 455 reactions and 65 genes (part 1 of 3).

1. Transport into the Mitochondria (Carnitine)
   ocosatetraenoylcarnitine [cytosol] <-> ocosatetraenoylcarnitine [mitochondria]
   Genes: SLC25A20
   MetaNetX MNXR95487

2. Aldehyde Dehydrogenase (Pristanal, NAD)
   H2O + NAD+ + 2(S)-pristanal -> 2 H+ + NADH + pristanic acid  (cytosol)
   Genes: ALDH3A2
   Evidence: PMID 11591435, 8528251
   MetaNetX MNXR95747

3. Fatty-Acid- Coenzyme A Ligase, EC 6.2.1.3
   ATP + CoA + pristanic acid -> AMP + PPi + Pristanoyl Coenzyme A  (cytosol)
   Genes: SLC27A2
   Evidence: PMID 11591435
   MetaNetX MNXR99180

4. Transport into the Mitochondria (Carnitine)
   eicosanoylcarnitine [cytosol] <-> eicosanoylcarnitine [mitochondria]
   Genes: SLC25A20
   MetaNetX MNXR95916

5. C160 Transport into the Mitochondria
   L-palmitoylcarnitine [cytosol] <-> L-palmitoylcarnitine [mitochondria]
   Genes: SLC25A20
   Evidence: PMID 14598172
   MetaNetX MNXR96385

6. C161 Transport into the Mitochondria, EC 2.3.1.21
   palmitoleoyl-carnitine [cytosol] <-> palmitoleoyl-carnitine [mitochondria]
   Genes: SLC25A20
   MetaNetX MNXR96390

7. C180 Transport into the Mitochondria
   stearoylcarnitine [cytosol] <-> stearoylcarnitine [mitochondria]
   Genes: SLC25A20
   Evidence: PMID 14598172
   MetaNetX MNXR96394

8. Arachidonic Acid Transport into the Mitochondria
   arachidonyl-carnitine [cytosol] <-> arachidonyl-carnitine [mitochondria]
   Genes: SLC25A20
   Evidence: PMID 14598172
   MetaNetX MNXR96401

9. C226 Transport into the Mitochondria
   docosahexaenoylcarnitine [cytosol] <-> docosahexaenoylcarnitine [mitochondria]
   Evidence: PMID 14598172
   MetaNetX MNXR96404

10. Transport into the Mitochondria (Carnitine)
   (7Z,10Z,13Z,16Z,19Z)-docosapentaenoylcarnitine [cytosol] <-> (7Z,10Z,13Z,16Z,19Z)-docosapentaenoylcarnitine [mitochondria]
   Genes: SLC25A20
   MetaNetX MNXR96772

11. Transport into the Mitochondria (Carnitine), EC 3.5.4.12
   (4Z,7Z,10Z,13Z,16Z)-docosapentaenoylcarnitine [cytosol] <-> (4Z,7Z,10Z,13Z,16Z)-docosapentaenoylcarnitine [mitochondria]
   Genes: SLC25A20
   MetaNetX MNXR97197

12. Transport into the Mitochondria (Carnitine)
   eicosatrienoylcarnitine [cytosol] <-> eicosatrienoylcarnitine [mitochondria]
   Genes: SLC25A20
   MetaNetX MNXR97503

13. Transport of 2, 6 Dimethylheptanoyl Carnitine, Mitochondrial, EC 2.5.1.1
   2,6-dimethylheptanoyl-carnitine [cytosol] -> 2,6-dimethylheptanoyl-carnitine [mitochondria]
   MetaNetX MNXR97522 Closed in the default model.

14. 4, 8 Dimethylnonanoyl Carnitine Transport, Mitochondrial, EC 2.3.1.21
   4,8-dimethylnonanoylcarnitine [cytosol] -> 4,8-dimethylnonanoylcarnitine [mitochondria]
   Evidence: PMID 9299016, 9819701
   MetaNetX MNXR96433 Closed in the default model.

15. Transport of 8Z,11Z,14Z,17Z-Eicosatetraenoylcarnitine, Mitochondrial
   (8Z,11Z,14Z,17Z)-eicosatetraenoylcarnitine [cytosol] <-> (8Z,11Z,14Z,17Z)-eicosatetraenoylcarnitine [mitochondria]
   Genes: SLC25A20
   MetaNetX MNXR97911

16. Fatty-Acid- Coenzyme A Ligase, EC 6.2.1.3
   ATP + CoA + elaidate -> (2E)-octadecenoyl-CoA + AMP + PPi  (cytosol)
   Genes: ACSL1
   Evidence: PMID 15292367
   MetaNetX MNXR99171 Closed in the default model.

17. Carnitine O-Palmitoyltransferase, EC 2.3.1.21
   (2E)-octadecenoyl-CoA + L-carnitine -> (9E)-octadecenoylcarnitine + CoA  (cytosol)
   Genes: CPT1A or CPT1C or CPT1B
   MetaNetX MNXR97913 Closed in the default model.

18. Transport of (9E)-Octadecenoylcarnitine, Mitochondrial, EC 2.3.1.21
   (9E)-octadecenoylcarnitine [cytosol] <-> (9E)-octadecenoylcarnitine [mitochondria]
   Genes: SLC25A20
   MetaNetX MNXR97914

19. Carnitine Transferase, EC 2.6.1.1
   (9E)-octadecenoylcarnitine + CoA -> (2E)-octadecenoyl-CoA + L-carnitine  (mitochondria)
   Genes: CPT2
   MetaNetX MNXR97913 Closed in the default model.

20. Beta Oxidation Fatty Acid, EC 4.2.1.74
   (2E)-octadecenoyl-CoA + 5 CoA + 4 FAD + 5 H2O + 5 NAD+ -> 5 acetyl-CoA + 4 FADH2 + 5 H+ + 5 NADH + octanoyl-CoA  (mitochondria)
   Genes: ACADM or ACADS
   MetaNetX MNXR99315

21. Acetyl Coenzyme A C-Acyltransferase, EC 2.3.1.16
   CoA + 3-Oxo-Cis-8-Tetradecenoyl Coenzyme A <-> acetyl-CoA + Cis-6-Dodecenoyl Coenzyme A  (mitochondria)
   Genes: HADHA or HADHB or ACAA2
   Evidence: PMID 10407780, 7775433

22. Acyl Coenzyme A Oxidase, EC 1.3.3.6
   O2 + Cis-6-Dodecenoyl Coenzyme A -> H2O2 + trans,cis-lauro-2,6-dienoyl-CoA  (mitochondria)
   Genes: ACOX1
   Evidence: PMID 11356164, 7775433

23. Beta Oxidation of Med/Long Chain Fatty Acid, EC 1.3.99.3
   3 CoA + 3 FAD + 3 H2O + 3 NAD+ + octanoyl-CoA -> 4 acetyl-CoA + 3 FADH2 + 3 H+ + 3 NADH  (mitochondria)
   Genes: ACADM or ACADS
   Evidence: PMID 2565344, 3035565
   MetaNetX MNXR99373

24. Trans-Oct-2-Enoyl Coenzyme A Reductase, EC 1.3.1.38
   NADP+ + octanoyl-CoA -> (2E)-octenoyl-CoA + H+ + NADPH  (mitochondria)
   Genes: PECR or MECR
   Evidence: PMID 12654921
   Rhea 44955, 44952 Closed in the default model.

25. Acyl-CoA Oxidase, EC 1.3.3.6
   octanoyl-CoA + ubiquinone -> (2E)-octenoyl-CoA + ubiquinol  (mitochondria)
   Genes: ACOX3 or ACOX1
   Evidence: PMID 17603022, 1774065, 3597357, 6240978, 7876265 Closed in the default model.

26. Fatty Acid Beta Oxidation (C8->C6), Mitochondrial
   CoA + FAD + H2O + NAD+ + octanoyl-CoA -> acetyl-CoA + FADH2 + H+ + hexanoyl-CoA + NADH  (mitochondria)
   Genes: ACADM and ECHS1 and HADH and ACAA2
   Evidence: PMID 20195903, 20490924, 17143551

27. Acyl-CoA Oxidase, EC 1.3.3.6
   hexanoyl-CoA + ubiquinone -> (2E)-hexenoyl-CoA + ubiquinol  (mitochondria)
   Genes: ACOX3 or ACOX1
   Evidence: PMID 17603022, 1774065, 3597357, 6240978, 7876265 Closed in the default model.

28. Trans-Hex-2-Enoyl Coenzyme A Reductase, EC 1.3.1.38
   (2E)-hexenoyl-CoA + H+ + NADPH -> hexanoyl-CoA + NADP+  (mitochondria)
   Genes: PECR or MECR
   Evidence: PMID 12654921
   Rhea 44959, 44956; MetaNetX MNXR95370 Closed in the default model.

29. Fatty Acid Beta Oxidation (C6->C4), Mitochondrial
   CoA + FAD + H2O + hexanoyl-CoA + NAD+ -> acetyl-CoA + butyryl-CoA + FADH2 + H+ + NADH  (mitochondria)
   Genes: ACADM and ECHS1 and HADH and ACAA2
   Evidence: PMID 20195903, 20490924, 17143551

30. Fatty Acid Beta Oxidation (C4->C2), Mitochondrial
   butyryl-CoA + CoA + FAD + H2O + NAD+ -> 2 acetyl-CoA + FADH2 + H+ + NADH  (mitochondria)
   Genes: ACADS and ECHS1 and HADH and ACAA2
   Evidence: PMID 20195903, 20490924, 17143551
   MetaNetX MNXR99368

31. Acyl-Coenzyme A Hydrolase, Mitochondrial
   H2O + hexanoyl-CoA -> CoA + H+ + Hexanoate (N-C6:0)  (mitochondria) Closed in the default model.

32. Fatty Acid Beta Oxidation (C6:1->C4:0), Mitochondrial
   (2E)-hexenoyl-CoA + CoA + H2O + NAD+ -> acetyl-CoA + butyryl-CoA + H+ + NADH  (mitochondria)
   Genes: ECHS1 and HADH and ACAA2
   Evidence: PMID 20195903, 20490924, 17143551

33. C161 Transport into the Mitochondria, EC 2.3.1.21
   CoA + hexadecenoylcarnitine(9) <-> (2E)-hexadecenoyl-CoA + L-carnitine  (mitochondria)
   Genes: CPT2
   MetaNetX MNXR96388

34. Beta Oxidation Fatty Acid, EC 4.2.1.74
   (2E)-hexadecenoyl-CoA + 4 CoA + 3 FAD + 4 H2O + 4 NAD+ -> 4 acetyl-CoA + 3 FADH2 + 4 H+ + 4 NADH + octanoyl-CoA  (mitochondria)
   Genes: ACADM or ACADS
   MetaNetX MNXR99301

35. Transport of Octadecenoyl Coenzyme A into Mitochondrial Matrix, EC 2.3.1.21
   CoA + octadecenoylcarnitine(5) <-> L-carnitine + oleoyl-CoA  (mitochondria)
   Genes: CPT2
   Evidence: PMID 1528846, 1988962
   MetaNetX MNXR96396

36. Carnitine Transferase
   CoA + Alpha-Linolenyl Carnitine <-> L-carnitine + linolenoyl-CoA  (mitochondria)
   Genes: CPT2
   MetaNetX MNXR101108

37. Carnitine Transferase
   CoA + (9Z,12Z,15Z,18Z,21Z)-tetracosapentaenoylcarnitine <-> L-carnitine + (9Z,12Z,15Z,18Z,21Z)-tetracosapentaenoyl-CoA  (mitochondria)
   Genes: CPT2
   MetaNetX MNXR104785

38. Carnitine Transferase
   CoA + (6Z,9Z,12Z,15Z,18Z)-tetracosapentaenoylcarnitine <-> L-carnitine + (6Z,9Z,12Z,15Z,18Z)-tetracosapentaenoyl-CoA  (mitochondria)
   Genes: CPT2
   MetaNetX MNXR104789

39. Carnitine Transferase, EC 3.6.1.15
   CoA + (9Z,12Z,15Z,18Z)-tetracosatetraenoylcarnitine <-> L-carnitine + (9Z,12Z,15Z,18Z)-tetracosatetraenoyl-CoA  (mitochondria)
   Genes: CPT2
   MetaNetX MNXR104793

40. Active Transport
   L-carnitine [mitochondria] + propanoyl-CoA [cytosol] -> L-carnitine [cytosol] + propanoyl-CoA [mitochondria]
   Evidence: PMID 12133002, 4475632, 5810070
   MetaNetX MNXR105469 Closed in the default model.

41. Carnitine O-Palmitoyltransferase, EC 2.3.1.21
   L-carnitine + (2E)-hexadecenoyl-CoA <-> CoA + hexadecenoylcarnitine(9)  (cytosol)
   Genes: CPT1A or CPT1C or CPT1B
   MetaNetX MNXR96388

42. C161 Transport into the Mitochondria, EC 2.3.1.21
   hexadecenoylcarnitine(9) [cytosol] <-> hexadecenoylcarnitine(9) [mitochondria]
   Genes: SLC25A20
   MetaNetX MNXR96389

43. Transport of Octadecenoyl Coenzyme A into Mitochondrial Matrix, EC 2.3.1.21
   L-carnitine + oleoyl-CoA -> CoA + octadecenoylcarnitine(5)  (cytosol)
   Genes: CPT1A or CPT1C or CPT1B
   Evidence: PMID 1988962
   MetaNetX MNXR96396 Closed in the default model.

44. C181 Transport into the Mitochondria, EC 2.3.1.21
   octadecenoylcarnitine(5) [cytosol] <-> octadecenoylcarnitine(5) [mitochondria]
   Genes: SLC25A20
   Evidence: PMID 14598172
   MetaNetX MNXR96397

45. Carnitine Octadecenoyl Transferase
   CoA + octadecenoylcarnitine(5) -> L-carnitine + oleoyl-CoA  (cytosol)
   Evidence: PMID 21749716
   MetaNetX MNXR96396 Closed in the default model.

46. Carnitine O-Palmitoyltransferase, EC 2.3.1.21
   L-carnitine + linolenoyl-CoA <-> CoA + Alpha-Linolenyl Carnitine  (cytosol)
   Genes: CPT1A or CPT1C or CPT1B
   MetaNetX MNXR101108

47. Transport into the Mitochondria (Carnitine)
   Alpha-Linolenyl Carnitine [cytosol] <-> Alpha-Linolenyl Carnitine [mitochondria]
   Genes: SLC25A20
   MetaNetX MNXR101109

48. Production of Decanoylcarnitine
   decanoyl-CoA + L-carnitine <-> CoA + Decanoyl Carnitine  (cytosol)
   Genes: CPT1A or CPT1C or CPT1B
   Evidence: PMID 18767270, 18075239

49. Transport of Decanoyl Carnitine into Extra Cellular Space
   Decanoyl Carnitine [cytosol] -> Decanoyl Carnitine [extracellular]
   Evidence: PMID 19720082 Closed in the default model.

50. Production of Sebacoylcarnitine
   L-carnitine + Sebacoyl Coenzyme A -> CoA + Sebacoyl Carnitine  (cytosol)
   Genes: CPT1A or CPT1C or CPT1B
   Evidence: PMID 20173117
   MetaNetX MNXR96375 Closed in the default model.

51. Transport of Sebacoyl Carnitine into Cytosol
   Sebacoyl Carnitine [peroxisome] <-> Sebacoyl Carnitine [cytosol]
   Genes: SLC25A20
   Evidence: PMID 18264800
   MetaNetX MNXR96374

52. Transport of Sebacoyl Carnitine into Extra Cellular Space
   Sebacoyl Carnitine [cytosol] -> Sebacoyl Carnitine [extracellular]
   Evidence: PMID 6959231, 3119938
   MetaNetX MNXR96374 Closed in the default model.

53. Production of 3-Ohdecanoylcarnitinec
   L-carnitine + (S)-hydroxydecanoyl-CoA <-> CoA + 3-Hydroxydecanoylcarnitine  (cytosol)
   Genes: CPT1A or CPT1C or CPT1B
   Evidence: PMID 10657396, 15794660
   MetaNetX MNXR96376

54. Transport of 3-Hydroxydecanoyl Carnitine into Extra Cellular Space
   3-Hydroxydecanoylcarnitine [cytosol] -> 3-Hydroxydecanoylcarnitine [extracellular]
   Evidence: PMID 19720082
   MetaNetX MNXR97224 Closed in the default model.

55. Production of Dodecanoylcarnitine
   lauroyl-CoA + L-carnitine -> CoA + Lauroyl Carnitine  (cytosol)
   Genes: CPT1A or CPT1C or CPT1B
   Evidence: PMID 12828998, 9498103, 3955080 Closed in the default model.

56. Transport of Lauroyl Carnitine into Extra Cellular Space
   Lauroyl Carnitine [cytosol] -> Lauroyl Carnitine [extracellular]
   Evidence: PMID 21463612, 12828998, 9498103, 20026021 Closed in the default model.

57. Production of 3-Ohdodecanoylcarnitinec
   L-carnitine + (S)-3-hydroxydodecanoyl-CoA <-> CoA + 3-Hydroxydodecanoylcarnitine  (cytosol)
   Genes: CPT1A or CPT1C or CPT1B
   Evidence: PMID 10657396, 15794660
   MetaNetX MNXR96379

58. Transport of 3-Hydroxydodecanoyl Carnitine into Extra Cellular Space
   3-Hydroxydodecanoylcarnitine [cytosol] -> 3-Hydroxydodecanoylcarnitine [extracellular]
   Evidence: PMID 15535801
   MetaNetX MNXR97212 Closed in the default model.

59. Production of Myristoylcarnitine
   L-carnitine + myristoyl-CoA -> CoA + tetradecanoylcarnitine  (cytosol)
   Genes: CPT1A or CPT1C or CPT1B
   Evidence: PMID 19137688, 15653102, 12403251
   MetaNetX MNXR104972 Closed in the default model.

60. Production of 3-Hydroxytetradecenoyl Carnitine
   L-carnitine + 3-Hydroxy Tetradecenoyl-7 Coenzyme A <-> CoA + 3-Hydroxy Tetradecenoyl-7-Carnitine  (cytosol)
   Genes: CPT1A or CPT1C or CPT1B
   Evidence: PMID 21281499

61. Excretion of 3-Hydroxy Tetradecenoyl-7-Carnitine
   3-Hydroxy Tetradecenoyl-7-Carnitine [cytosol] -> 3-Hydroxy Tetradecenoyl-7-Carnitine [extracellular]
   Evidence: PMID 21281499 Closed in the default model.

62. Production of Tetradecadienoylcarnitine
   L-carnitine + Tetradecadienoyl Coenzyme A -> CoA + Tetradecadienoyl Carnitine  (cytosol)
   Genes: CPT1A or CPT1C or CPT1B
   Evidence: PMID 11433098 Closed in the default model.

63. Transport of Tetradecadienoyl Carnitine into Extra Cellular Space
   Tetradecadienoyl Carnitine [cytosol] -> Tetradecadienoyl Carnitine [extracellular]
   Evidence: PMID 19720082 Closed in the default model.

64. Production of 3-Hydroxytetradeca Dienoyl Carnitine
   L-carnitine + 3-Hydroxy Trans5,8Tetradecadienoyl Coenzyme A <-> CoA + 3-Hydroxy Trans5,8Tetradecadienoyl Carnitine  (cytosol)
   Genes: CPT1A or CPT1C or CPT1B
   Evidence: PMID 21281499

65. Excretion of 3-Hydroxy Trans5,8Tetradecadienoyl Carnitine
   3-Hydroxy Trans5,8Tetradecadienoyl Carnitine [cytosol] -> 3-Hydroxy Trans5,8Tetradecadienoyl Carnitine [extracellular]
   Evidence: PMID 21281499 Closed in the default model.

66. Production of 3-Hydroxytetradecanoylcarnitine
   L-carnitine + (S)-3-hydroxytetradecanoyl-CoA <-> CoA + 3-Hydroxy-Tetradecanoyl Carnitine  (cytosol)
   Genes: CPT1A or CPT1C or CPT1B
   Evidence: PMID 15896654
   MetaNetX MNXR96382

67. Transport of 3-Hydroxy-Tetradecanoyl Carnitine into Extra Cellular Space
   3-Hydroxy-Tetradecanoyl Carnitine [cytosol] -> 3-Hydroxy-Tetradecanoyl Carnitine [extracellular]
   Evidence: PMID 20583174
   MetaNetX MNXR100744 Closed in the default model.

68. Production of 3-Hydroxyhexadecenoylcarnitine
   L-carnitine + 3-Hydroxyhexadecenoyl Coenzyme A <-> CoA + 3-Hydroxyhexadecenoylcarnitine  (cytosol)
   Genes: CPT1A or CPT1C or CPT1B
   Evidence: PMID 15794660

69. Transport of 3-Hydroxyhexadecenoyl Carnitine into Extra Cellular Space
   3-Hydroxyhexadecenoylcarnitine [cytosol] -> 3-Hydroxyhexadecenoylcarnitine [extracellular]
   Evidence: PMID 19720082 Closed in the default model.

70. Production of 3-Hydroxy Hexadecadienoyl Carnitine
   L-carnitine + 3-Hydroxy Trans7,10-Hexadecadienoyl Coenzyme A <-> CoA + 3-Hydroxy Trans7,10-Hexadecadienoyl Carnitine  (cytosol)
   Genes: CPT1A or CPT1C or CPT1B
   Evidence: PMID 21281499

71. Excretion of 3-Hydroxy Trans7,10-Hexadecadienoyl Carnitine
   3-Hydroxy Trans7,10-Hexadecadienoyl Carnitine [cytosol] -> 3-Hydroxy Trans7,10-Hexadecadienoyl Carnitine [extracellular]
   Evidence: PMID 21281499 Closed in the default model.

72. Production of Hexadecanedioylcarnitine
   L-carnitine + Hexadecanedioyl Coenzyme A <-> CoA + Hexadecanedioic Acid Mono-L-Carnitine Ester  (cytosol)
   Genes: CPT1A or CPT1C or CPT1B
   Evidence: PMID 20173117

73. Transport of Hexadecanedioic Acid Mono-L-Carnitine Ester into Extra Cellular Space
   Hexadecanedioic Acid Mono-L-Carnitine Ester [cytosol] -> Hexadecanedioic Acid Mono-L-Carnitine Ester [extracellular]
   Evidence: PMID 2064600 Closed in the default model.

74. Production of 3-Hydroxyhexadecanoylcarnitinec
   L-carnitine + 3-Hydroxyhexadecanoyl Coenzyme A <-> CoA + 3-Hydroxyhexadecanoylcarnitine  (cytosol)
   Genes: CPT1A or CPT1C or CPT1B
   Evidence: PMID 15794660
   MetaNetX MNXR96392

75. Transport of 3-Hydroxyhexadecanoyl Carnitine into Extra Cellular Space
   3-Hydroxyhexadecanoylcarnitine [cytosol] -> 3-Hydroxyhexadecanoylcarnitine [extracellular]
   Evidence: PMID 19720082
   MetaNetX MNXR100618 Closed in the default model.

76. Production of 3-Hydroxyoctadecadienoylcarnitine
   L-carnitine + 3-Hydroxyoctadecadienoyl Coenzyme A <-> CoA + 3-Hydroxyoctadecadienoylcarnitine  (cytosol)
   Genes: CPT1A or CPT1C or CPT1B
   Evidence: PMID 15794660

77. Transport of 3-Hydroxyoctadecadienoyl Carnitine into Extra Cellular Space
   3-Hydroxyoctadecadienoylcarnitine [cytosol] -> 3-Hydroxyoctadecadienoylcarnitine [extracellular] Closed in the default model.

78. Production of 3-Hydroxyoctadecanoylcarnitine
   L-carnitine + (S)-3-Hydroxyoctadecanoyl Coenzyme A <-> CoA + 3-Hydroxyoctadecanoyl Carnitine  (cytosol)
   Genes: CPT1A or CPT1C or CPT1B
   Evidence: PMID 7977144

79. Transport of 3-Hydroxyoctadecanoyl Carnitine into Extra Cellular Space
   3-Hydroxyoctadecanoyl Carnitine [cytosol] -> 3-Hydroxyoctadecanoyl Carnitine [extracellular]
   Evidence: PMID 19720082 Closed in the default model.

80. Production of 3-Hydroxybytyryl Carnitinec
   L-carnitine + (R)-3-hydroxybutanoyl-CoA <-> CoA + 3-Hydroxy Butyryl Carnitine  (cytosol)
   Genes: CPT1A or CPT1C or CPT1B
   Evidence: PMID 17442642
   MetaNetX MNXR96417

81. Transport of 3-Hydroxy Butyryl Carnitine into Extra Cellular Space
   3-Hydroxy Butyryl Carnitine [cytosol] -> 3-Hydroxy Butyryl Carnitine [extracellular]
   Evidence: PMID 20157782, 17347912, 11489939
   MetaNetX MNXR96226 Closed in the default model.

82. Production of Isovalerylcarnitine
   L-carnitine + isovaleryl-CoA <-> CoA + Isovaleryl Carnitine  (cytosol)
   Genes: CPT1A or CPT1C or CPT1B
   Evidence: PMID 20807522, 20591710
   MetaNetX MNXR96421

83. Transport of Isovaleryl Carnitine into the Extra Cellular Space
   Isovaleryl Carnitine [cytosol] -> Isovaleryl Carnitine [extracellular]
   Evidence: PMID 19720082
   MetaNetX MNXR100895 Closed in the default model.

84. Production of Tiglylcarnitine
   L-carnitine + tiglyl-CoA <-> CoA + Tiglyl Carnitine  (cytosol)
   Genes: CPT1A or CPT1C or CPT1B
   Evidence: PMID 8930414, 14518824
   MetaNetX MNXR96422

85. Transport of Tiglyl Carnitine into the Extra Cellular Fluid
   Tiglyl Carnitine [cytosol] -> Tiglyl Carnitine [extracellular]
   Evidence: PMID 20157782
   MetaNetX MNXR104864 Closed in the default model.

86. Production of Hexanoylcarnitine
   hexanoyl-CoA + L-carnitine -> CoA + Hexanoyl Carnitine  (cytosol)
   Genes: CPT1A or CPT1C or CPT1B
   Evidence: PMID 8214594, 8496747, 8491807 Closed in the default model.

87. Transport of Hexanoyl Carnitine into the Extra Cellular Fluid
   Hexanoyl Carnitine [cytosol] -> Hexanoyl Carnitine [extracellular]
   Evidence: PMID 19720082 Closed in the default model.

88. Production of Adipoylcarnitine
   L-carnitine + Adipoyl Coenzyme A -> CoA + Adipoyl Carnitine  (cytosol)
   Genes: CPT1A or CPT1C or CPT1B
   MetaNetX MNXR95475 Closed in the default model.

89. Transport of Adipoyl Carnitine into Cytosol
   Adipoyl Carnitine [peroxisome] <-> Adipoyl Carnitine [cytosol]
   Genes: SLC25A20
   Evidence: PMID 18264800
   MetaNetX MNXR96424

90. Transport of Adipoyl Carnitine into the Extra Cellular Fluid
   Adipoyl Carnitine [cytosol] -> Adipoyl Carnitine [extracellular]
   Evidence: PMID 19720082
   MetaNetX MNXR96424 Closed in the default model.

91. Production of Suberylcarnitine
   L-carnitine + Suberyl Coenzyme A -> CoA + Suberyl Carnitine  (cytosol)
   Genes: CPT1A or CPT1C or CPT1B
   MetaNetX MNXR96430 Closed in the default model.

92. Transport of Suberyl Carnitine into the Extra Cellular Space
   Suberyl Carnitine [cytosol] -> Suberyl Carnitine [extracellular]
   Evidence: PMID 6959231
   MetaNetX MNXR96431 Closed in the default model.

93. Transport of Suberyl Carnitine into Cytosol
   Suberyl Carnitine [peroxisome] <-> Suberyl Carnitine [cytosol]
   Genes: SLC25A20
   Evidence: PMID 18264800
   MetaNetX MNXR96431

94. Formation of Dodecanedioyl Carnitine
   L-carnitine + Dodecanedioyl Coenzyme A -> CoA + Dodecanedioyl Carnitine  (cytosol)
   Genes: CPT1A or CPT1C or CPT1B
   Evidence: PMID 16146704 Closed in the default model.

95. Excretion of Dodecanedioyl Carnitine
   Dodecanedioyl Carnitine [cytosol] -> Dodecanedioyl Carnitine [extracellular]
   Evidence: PMID 16146704 Closed in the default model.

96. Transport of Dodecanedioyl Carnitine into Cytosol
   Dodecanedioyl Carnitine [peroxisome] <-> Dodecanedioyl Carnitine [cytosol]
   Genes: SLC25A20
   Evidence: PMID 18264800

97. Malonylcoa->Malonylcarnitine
   L-carnitine + malonyl-CoA -> CoA + Malonyl Carnitine  (cytosol)
   Genes: CPT1A or CPT1C or CPT1B
   Evidence: PMID 12651823, 18192268 Closed in the default model.

98. Transport of Malonyl Carnitine into Extra Cellular Space
   Malonyl Carnitine [cytosol] -> Malonyl Carnitine [extracellular]
   Evidence: PMID 19720082 Closed in the default model.

99. Succ->C4Dcc
   L-carnitine + succinyl-CoA <-> CoA + Succinyl Carnitine  (cytosol)
   Genes: CPT1A or CPT1C or CPT1B
   Evidence: PMID 15060085

100. Transport of Succinyl Carnitine into Cytosol
   Succinyl Carnitine [peroxisome] <-> Succinyl Carnitine [cytosol]
   Genes: SLC25A20
   Evidence: PMID 18264800
   MetaNetX MNXR96416

101. Transport of Succinyl Carnitine into the Extra Cellular Space
   Succinyl Carnitine [cytosol] -> Succinyl Carnitine [extracellular]
   Evidence: PMID 9266369
   MetaNetX MNXR96416 Closed in the default model.

102. Production of Glutaryl Carnitine
   H+ + L-carnitine + glutaryl-CoA <-> CoA + Glutaryl Carnitine  (cytosol)
   Genes: CPT1A or CPT1C or CPT1B
   Evidence: PMID 16602100

103. Transport of Glutaryl Carnitine into the Extra Cellular Fluid
   Glutaryl Carnitine [cytosol] -> Glutaryl Carnitine [extracellular]
   Evidence: PMID 19720082 Closed in the default model.

104. (3-Hydroxyisovalerylcoa->3-Hydroxyisovalerylcarnitine)
   L-carnitine + 3-Hydroxyisovaleryl Coenzyme A <-> CoA + 3-Hydroxy-Isovaleryl Carnitine  (cytosol)
   Genes: CPT1A or CPT1C or CPT1B
   Evidence: PMID 8582058

105. Transport of 3-Hydroxy-Isovaleryl Carnitine into Extra Cellular Space
   3-Hydroxy-Isovaleryl Carnitine [cytosol] -> 3-Hydroxy-Isovaleryl Carnitine [extracellular]
   Evidence: PMID 19720082 Closed in the default model.

106. Transport of 11-Octadecenoyl Carnitine into the Mitochondrial Matrix
   L-carnitine + 11-Octadecenoyl Coenzyme A <-> CoA + 11-Octadecenoyl Carnitine  (cytosol)
   Genes: CPT1A or CPT1C or CPT1B
   MetaNetX MNXR102139

107. Transport of 11-Octadecenoyl Carnitine into the Mitochondrial Matrix
   11-Octadecenoyl Carnitine [cytosol] <-> 11-Octadecenoyl Carnitine [mitochondria]
   Genes: SLC25A20
   MetaNetX MNXR102140

108. Transport of 11-Octadecenoyl Carnitine into the Mitochondrial Matrix
   CoA + 11-Octadecenoyl Carnitine <-> L-carnitine + 11-Octadecenoyl Coenzyme A  (mitochondria)
   Genes: CPT2
   MetaNetX MNXR102139

109. Beta Oxidation Fatty Acid, EC 4.2.1.74
   5 CoA + 4 FAD + 5 H2O + 5 NAD+ + 11-Octadecenoyl Coenzyme A -> 5 acetyl-CoA + 4 FADH2 + 5 H+ + 5 NADH + octanoyl-CoA  (mitochondria)
   Genes: ACADM or ACADS
   MetaNetX MNXR99316

110. Fatty Acid Beta Oxidation (C18:1->C16:1), Mitochondrial
   CoA + FAD + H2O + NAD+ + 11-Octadecenoyl Coenzyme A -> acetyl-CoA + FADH2 + H+ + NADH + palmitoleoyl-CoA  (mitochondria)
   Genes: ACADVL and HADHA and HADHB
   Evidence: PMID 20195903, 20490924, 17143551

111. Beta Oxidation Fatty Acid, EC 4.2.1.74
   4 CoA + 3 FAD + 4 H2O + 4 NAD+ + palmitoleoyl-CoA -> 4 acetyl-CoA + 3 FADH2 + 4 H+ + 4 NADH + octanoyl-CoA  (mitochondria)
   Genes: ACADM or ACADS
   MetaNetX MNXR99302

112. Fatty Acid Beta Oxidation (C16:1->C14:1), Mitochondrial
   CoA + FAD + H2O + NAD+ + palmitoleoyl-CoA -> acetyl-CoA + FADH2 + H+ + NADH + 7-Tetradecenoyl Coenzyme A  (mitochondria)
   Genes: ACADVL and HADHA and HADHB
   Evidence: PMID 20195903, 20490924, 17143551

113. Fatty Acid Beta Oxidation (C14:1->C12:1), Mitochondrial
   CoA + FAD + H2O + NAD+ + 7-Tetradecenoyl Coenzyme A -> acetyl-CoA + FADH2 + H+ + NADH + 5-Dodecenoyl Coenzyme A  (mitochondria)
   Genes: ACADVL and HADHA and HADHB
   Evidence: PMID 20195903, 20490924, 17143551

114. Fatty Acid Beta Oxidation (C12:1->C10:1), Mitochondrial
   CoA + FAD + H2O + NAD+ + 5-Dodecenoyl Coenzyme A -> acetyl-CoA + FADH2 + H+ + NADH + trans-3-decenoyl-CoA  (mitochondria)
   Genes: ACADM and ECHS1 and HADH and ACAA2
   Evidence: PMID 20195903, 20490924, 17143551

115. Fatty Acid Beta Oxidation (C14:1->C14:1Oh), Mitochondrial
   FAD + H2O + 7-Tetradecenoyl Coenzyme A -> FADH2 + 3-Hydroxy Tetradecenoyl-7 Coenzyme A  (mitochondria)
   Genes: ACADVL and HADHA
   Evidence: PMID 21281499

116. Transport of 3-Hydroxytetradecenoyl Coenzyme A from Mitochondria into Cytosol
   3-Hydroxy Tetradecenoyl-7 Coenzyme A [mitochondria] <-> 3-Hydroxy Tetradecenoyl-7 Coenzyme A [cytosol]
   Genes: DBI
   Evidence: PMID 20511713, 11859412, 16908521, 8001684

117. Production of 3-Hydroxyhexadecenoylcoa
   FAD + H2O + palmitoleoyl-CoA -> FADH2 + 3-Hydroxyhexadecenoyl Coenzyme A  (mitochondria)
   Genes: ACADVL and HADHA
   Evidence: PMID 9510849, 10657369

118. Transport of 3-Hydroxyhexadecenoylcoa from Mitochondria into the Cytosol
   3-Hydroxyhexadecenoyl Coenzyme A [mitochondria] <-> 3-Hydroxyhexadecenoyl Coenzyme A [cytosol]
   Genes: DBI
   Evidence: PMID 20511713, 11859412, 16908521, 8001684

119. Beta Oxidation of Fatty Acid, EC 4.2.1.74
   5 CoA + 2 FAD + 5 H2O + linolenoyl-CoA + 5 NAD+ -> 5 acetyl-CoA + 2 FADH2 + 5 H+ + 5 NADH + octanoyl-CoA  (mitochondria)
   Genes: ACADM or ACADS
   MetaNetX MNXR99325

120. Fatty Acid Beta Oxidation (C18:3->C16:3), Mitochondrial
   CoA + FAD + H2O + linolenoyl-CoA + NAD+ -> acetyl-CoA + FADH2 + H+ + NADH + 7,10,13-Hexadecatrienoyl Coenzyme A  (mitochondria)
   Genes: ACADVL and HADHA and HADHB
   Evidence: PMID 20195903, 20490924, 17143551

121. Fatty Acid Beta Oxidation (C16:3->C14:3), Mitochondrial
   CoA + FAD + H2O + NAD+ + 7,10,13-Hexadecatrienoyl Coenzyme A -> acetyl-CoA + FADH2 + H+ + NADH + 5,8,11-Tetradecatrienoyl Coenzyme A  (mitochondria)
   Genes: ACADVL and HADHA and HADHB
   Evidence: PMID 20195903, 20490924, 17143551

122. Fatty Acid Beta Oxidation (C14:3->C12:3), Mitochondrial
   CoA + FAD + H2O + NAD+ + 5,8,11-Tetradecatrienoyl Coenzyme A -> acetyl-CoA + FADH2 + H+ + NADH + 3,6,9-Dodecatrienoyl Coenzyme A  (mitochondria)
   Genes: ACADVL and HADHA and HADHB
   Evidence: PMID 20195903, 20490924, 17143551

123. Isomerization (C12:3), Mitochondrial
   3,6,9-Dodecatrienoyl Coenzyme A -> 2,6,9-Dodecatrienoyl Coenzyme A  (mitochondria)
   Genes: ECI1
   Evidence: PMID 15351645

124. Fatty Acid Beta Oxidation (C12:3->C10:2), Mitochondrial
   CoA + H2O + NAD+ + 2,6,9-Dodecatrienoyl Coenzyme A -> acetyl-CoA + H+ + NADH + 4,7-Decadienoyl Coenzyme A  (mitochondria)
   Genes: ECHS1 and HADH and ACAA2
   Evidence: PMID 20195903, 20490924, 17143551

125. Fatty Acid Beta Oxidation (C10:2->C10:3), Mitochondrial
   FAD + 4,7-Decadienoyl Coenzyme A -> FADH2 + 2,4,7-Decatrienoyl Coenzyme A  (mitochondria)
   Genes: ACADM
   Evidence: PMID 15337167

126. Fatty Acid Beta Oxidation (C10:3->C10:2), Mitochondrial
   H+ + NADPH + 2,4,7-Decatrienoyl Coenzyme A -> NADP+ + 3,7-Decadienoyl Coenzyme A  (mitochondria)
   Genes: DECR1
   Evidence: PMID 7818482

127. Isomerization (C10:2), Mitochondrial
   3,7-Decadienoyl Coenzyme A -> 2,7-Decadienoyl Coenzyme A  (mitochondria)
   Genes: ECI1
   Evidence: PMID 15351645

128. Fatty Acid Beta Oxidation (C10:2->C8:1), Mitochondrial
   CoA + H2O + NAD+ + 2,7-Decadienoyl Coenzyme A -> acetyl-CoA + H+ + NADH + 5-Octenoyl Coenzyme A  (mitochondria)
   Genes: ECHS1 and HADH and ACAA2
   Evidence: PMID 20195903, 20490924, 17143551

129. Fatty Acid Beta Oxidation (C8:1->C6:1), Mitochondrial
   CoA + FAD + H2O + NAD+ + 5-Octenoyl Coenzyme A -> acetyl-CoA + FADH2 + H+ + NADH + 3-Hexenoyl Coenzyme A  (mitochondria)
   Genes: ACADM and ECHS1 and HADH and ACAA2
   Evidence: PMID 20195903, 20490924, 17143551

130. Isomerization (C6:1), Mitochondrial
   3-Hexenoyl Coenzyme A -> (2E)-hexenoyl-CoA  (mitochondria)
   Genes: ECI1
   Evidence: PMID 15351645

131. Hydrolysis of 7, 10, 13-Hexadecatrienoylcoa to 7, 10, 13-Hexadecatrienoic Acid, EC 3.1.2.2
   H2O + 7,10,13-Hexadecatrienoyl Coenzyme A -> CoA + H+ + (Z,Z,Z)-7,10,13-Hexadecatrienoic Acid  (mitochondria)
   Genes: ACOT7 or ACOT8 or ACOT13 or ACOT2
   Evidence: PMID 11755680 Closed in the default model.

132. Beta Oxidation Fatty Acid, EC 4.2.1.74
   5 CoA + 4 FAD + 5 H2O + 5 NAD+ + oleoyl-CoA -> 5 acetyl-CoA + 4 FADH2 + 5 H+ + 5 NADH + octanoyl-CoA  (mitochondria)
   Genes: ACADM or ACADS
   MetaNetX MNXR99317

133. Fatty-Acid- Coenzyme A Ligase, EC 6.2.1.3
   ATP + CoA + Phytanate <-> AMP + phytanoyl-CoA + PPi  (cytosol)
   Genes: SLC27A2
   MetaNetX MNXR99186

134. Fatty-Acid- Coenzyme A Ligase (Butanoate), Mitochondrial, EC 6.2.1.2
   ATP + CoA + butyrate -> AMP + butyryl-CoA + PPi  (mitochondria)
   Genes: ACSM1
   Evidence: PMID 11470804, 3297476
   MetaNetX MNXR99200

135. Beta Oxidation of Long Chain Fatty Acid (Odd Chain), EC 1.3.99.3
   7 CoA + 7 FAD + 7 H2O + heptadecanoyl-CoA + 7 NAD+ -> 7 acetyl-CoA + 7 FADH2 + 7 H+ + 7 NADH + propanoyl-CoA  (mitochondria)
   Genes: ACADM
   Evidence: PMID 2565344
   MetaNetX MNXR99312

136. Beta Oxidation of Fatty Acid, EC 4.2.1.74
   5 CoA + 3 FAD + 5 H2O + linoleoyl-CoA + 5 NAD+ -> 5 acetyl-CoA + 3 FADH2 + 5 H+ + 5 NADH + octanoyl-CoA  (mitochondria)
   Genes: ACADM or ACADS
   MetaNetX MNXR99321

137. Beta Oxidation of Fatty Acid, EC 4.2.1.74
   (6Z,9Z)-octadecadienoyl-CoA + 5 CoA + 3 FAD + 5 H2O + 5 NAD+ -> 5 acetyl-CoA + 3 FADH2 + 5 H+ + 5 NADH + octanoyl-CoA  (mitochondria)
   Genes: ACADM or ACADS
   MetaNetX MNXR99322

138. Beta Oxidation of Long Chain Fatty Acid, EC 4.2.1.74
   CoA + eicosanoyl-CoA + FAD + H2O + NAD+ -> acetyl-CoA + FADH2 + H+ + NADH + stearoyl-CoA  (mitochondria)
   Genes: ACADM or ACADS
   MetaNetX MNXR99336

139. Beta Oxidation of Long Chain Fatty Acid, EC 1.3.99.3
   CoA + FAD + H2O + NAD+ + stearoyl-CoA -> acetyl-CoA + FADH2 + H+ + NADH + palmitoyl-CoA  (mitochondria)
   Genes: ACADM or ACADS
   Evidence: PMID 2565344, 3035565
   MetaNetX MNXR99313

140. Beta Oxidation of Long Chain Fatty Acid, EC 1.3.99.3
   7 CoA + 7 FAD + 7 H2O + 7 NAD+ + palmitoyl-CoA -> 8 acetyl-CoA + 7 FADH2 + 7 H+ + 7 NADH  (mitochondria)
   Genes: ACADM or ACADS
   Evidence: PMID 2565344, 3035565
   MetaNetX MNXR99294

141. Beta Oxidation of Long Chain Fatty Acid, EC 4.2.1.74
   4 CoA + 4 FAD + 4 H2O + 4 NAD+ + palmitoyl-CoA -> 4 acetyl-CoA + 4 FADH2 + 4 H+ + 4 NADH + octanoyl-CoA  (mitochondria)
   Genes: ACADM or ACADS
   MetaNetX MNXR99297

142. Trans-Hexadec-2-Enoyl Coenzyme A Reductase, EC 1.3.1.38
   NADP+ + palmitoyl-CoA -> (2E)-hexadecenoyl-CoA + H+ + NADPH  (mitochondria)
   Genes: PECR or MECR
   Evidence: PMID 12654921
   MetaNetX MNXR95375 Closed in the default model.

143. Palmitoyl Coenzyme A:Oxygen 2-Oxidoreductase, EC 1.3.99.3
   palmitoyl-CoA + ubiquinone -> (2E)-hexadecenoyl-CoA + ubiquinol  (mitochondria)
   Genes: ACADVL or ACOX3 or ACADL or ACADM or ACOX1
   Evidence: PMID 17603022, 1774065, 3597357, 6240978, 7876265 Closed in the default model.

144. Fatty Acid Beta Oxidation (C16->C14), Mitochondrial
   CoA + FAD + H2O + NAD+ + palmitoyl-CoA -> acetyl-CoA + FADH2 + H+ + myristoyl-CoA + NADH  (mitochondria)
   Genes: ACADVL and HADHA and HADHB
   Evidence: PMID 20195903, 20490924, 17143551
   MetaNetX MNXR99295

145. Beta Oxidation of Long Chain Fatty Acid, EC 1.3.99.3
   6 CoA + 6 FAD + 6 H2O + myristoyl-CoA + 6 NAD+ -> 7 acetyl-CoA + 6 FADH2 + 6 H+ + 6 NADH  (mitochondria)
   Genes: ACADM or ACADS
   Evidence: PMID 2565344
   MetaNetX MNXR99281

146. Trans-Tetradec-2-Enoyl Coenzyme A Reductase, EC 1.3.1.38
   myristoyl-CoA + NADP+ -> (2E)-tetradecenoyl-CoA + H+ + NADPH  (mitochondria)
   Genes: PECR or MECR
   Evidence: PMID 12654921
   MetaNetX MNXR105364 Closed in the default model.

147. Acyl-CoA Oxidase, EC 1.3.3.6
   myristoyl-CoA + ubiquinone -> (2E)-tetradecenoyl-CoA + ubiquinol  (mitochondria)
   Genes: ACOX3 or ACOX1
   Evidence: PMID 17603022, 1774065, 3597357, 6240978, 7876265 Closed in the default model.

148. Fatty Acid Beta Oxidation (C14->C12), Mitochondrial
   CoA + FAD + H2O + myristoyl-CoA + NAD+ -> acetyl-CoA + FADH2 + H+ + lauroyl-CoA + NADH  (mitochondria)
   Genes: ACADVL and HADHA and HADHB
   Evidence: PMID 20195903, 20490924, 17143551
   MetaNetX MNXR99282

149. Trans-Dodec-2-Enoyl Coenzyme A Reductase, EC 1.3.1.38
   lauroyl-CoA + NADP+ -> (2E)-dodecenoyl-CoA + H+ + NADPH  (mitochondria)
   Genes: PECR or MECR
   Evidence: PMID 12654921
   MetaNetX MNXR95373 Closed in the default model.

150. Acyl-CoA Oxidase, EC 1.3.3.6
   lauroyl-CoA + ubiquinone -> (2E)-dodecenoyl-CoA + ubiquinol  (mitochondria)
   Genes: ACOX3 or ACOX1
   Evidence: PMID 17603022, 1774065, 3597357, 6240978, 7876265 Closed in the default model.

151. Fatty Acid Beta Oxidation (C12->C10), Mitochondrial
   CoA + FAD + H2O + lauroyl-CoA + NAD+ -> acetyl-CoA + decanoyl-CoA + FADH2 + H+ + NADH  (mitochondria)
   Genes: ACADM and ECHS1 and HADH and ACAA2
   Evidence: PMID 20195903, 20490924, 17143551
   MetaNetX MNXR99273

152. Trans-Dec-2-Enoyl Coenzyme A Reductase, EC 1.3.1.38
   decanoyl-CoA + NADP+ -> (2E)-decenoyl-CoA + H+ + NADPH  (mitochondria)
   Genes: PECR or MECR
   Evidence: PMID 12654921
   Rhea 44963, 44960; MetaNetX MNXR95372 Closed in the default model.

153. Fatty Acid Beta Oxidation (C10:1->C8), Mitochondrial
   (2E)-decenoyl-CoA + CoA + H2O + NAD+ -> acetyl-CoA + H+ + NADH + octanoyl-CoA  (mitochondria)
   Genes: ECHS1 and HADH and ACAA2
   Evidence: PMID 20195903, 20490924, 17143551

154. Acyl-CoA Oxidase, EC 1.3.3.6
   decanoyl-CoA + ubiquinone -> (2E)-decenoyl-CoA + ubiquinol  (mitochondria)
   Genes: ACOX3 or ACOX1
   Evidence: PMID 17603022, 1774065, 3597357, 6240978, 7876265 Closed in the default model.

155. Fatty Acid Beta Oxidation (C10->Ohc10), Mitochondrial
   decanoyl-CoA + FAD + H2O -> (S)-hydroxydecanoyl-CoA + FADH2  (mitochondria)
   Genes: ACADM and ECHS1
   Evidence: PMID 1730577, 1912723, 7318031

156. Transport of (S)-3-Hydroxydecanoyl Coenzyme A from Mitochondria into the Cytosol
   (S)-hydroxydecanoyl-CoA [mitochondria] <-> (S)-hydroxydecanoyl-CoA [cytosol]
   Genes: DBI
   Evidence: PMID 20511713, 11859412, 16908521, 8001684
   MetaNetX MNXR100582

157. Fatty Acid Beta Oxidation (C10->C8), Mitochondrial
   CoA + decanoyl-CoA + FAD + H2O + NAD+ -> acetyl-CoA + FADH2 + H+ + NADH + octanoyl-CoA  (mitochondria)
   Genes: ACADM and ECHS1 and HADH and ACAA2
   Evidence: PMID 20195903, 20490924, 17143551
   MetaNetX MNXR99262

Subsystem: Fatty acid oxidation